One subsystem of Lactobacillus aviarius strain UMNLAv5 (Tjmoutinho/Lactobacillus), a genome-scale metabolic model of Ligilactobacillus aviarius: 3 reactions and 2 genes.
The model file names no subsystems; reactions are grouped by the subsystem or pathway that their identifiers have in BiGG, VMH, KEGG or MetaCyc, so a group may be only a fragment of its pathway.

1. glutamate racemase, EC 5.1.1.3
   L-Glutamate <=> D-Glutamate  (cytosol)
   Genes: 1606__SBML_DOT2SBML_DOT__peg_._1262

2. UDP-N-acetylmuramoyl-L-alanine:D-glutamate ligase(ADP-forming), EC 6.3.2.9
   ATP + D-Glutamate + UDP-N-acetylmuramoyl-L-alanine => ADP + Phosphate + H+ + UDP-N-acetylmuramoyl-L-alanyl-D-glutamate  (cytosol)
   Genes: 1606__SBML_DOT2SBML_DOT__peg_._1320

3. UDP-N-acetylmuramate:L-alanine ligase (ADP-forming), EC 6.3.2.8
   ATP + L-Alanine + UDP-MurNAc => ADP + Phosphate + H+ + UDP-N-acetylmuramoyl-L-alanine  (cytosol)

Genes: 1606__SBML_DOT2SBML_DOT__peg_._1320, 1606__SBML_DOT2SBML_DOT__peg_._1262

Subsystem: D-Glutamine and D-glutamate metabolism